Glycolysis / Gluconeogenesis in an organism or community that the file does not name
Subsystem of new_model_v2 (LewisLabUCSD/celegans_reconciliation), a genome-scale metabolic model of an organism or community that the file does not name. It holds 27 reactions and 45 genes.

- D-Glucose 1-phosphate ⇌ alpha-D-Glucose 6-phosphate in the cytosol. alpha-D-Glucose 1-phosphate 1,6-phosphomutase, encoded by R05F9.6 or Y43F4B.5.
- alpha-D-Glucose 6-phosphate ⇌ D-Fructose 6-phosphate in the cytosol. alpha-D-Glucose 6-phosphate ketol-isomerase (producing beta-D-Fructose 6-phosphate), encoded by Y87G2A.8.
- beta-D-glucose 6-phosphate ⇌ D-Fructose 6-phosphate in the cytosol. beta-D-Glucose 6-phosphate ketol-isomerase, encoded by Y87G2A.8.
- D-Fructose 6-phosphate + ATP → ADP + H+ + D-Fructose 1,6-bisphosphate in the cytosol. ATP:D-fructose-6-phosphate 1-phosphotransferase, encoded by C50F4.2 or Y71H10A.1.
- D-Fructose 1,6-bisphosphate ⇌ Dihydroxyacetone phosphate + Glyceraldehyde 3-phosphate in the cytosol. beta-D-fructose-1,6-bisphosphate D-glyceraldehyde-3-phosphate-lyase (glycerone-phosphate-forming), encoded by F01F1.12 or T05D4.1.
- Glyceraldehyde 3-phosphate ⇌ Dihydroxyacetone phosphate in the cytosol. D-glyceraldehyde-3-phosphate aldose-ketose-isomerase, encoded by Y17G7B.7.
- Glyceraldehyde 3-phosphate + Phosphate + Nicotinamide adenine dinucleotide ⇌ H+ + 3-Phospho-D-glyceroyl phosphate + Nicotinamide adenine dinucleotide - reduced in the cytosol. D-glyceraldehyde-3-phosphate:NAD+ oxidoreductase (phosphorylating), encoded by F33H1.2 or K10B3.7 or K10B3.8 or T09F3.3.
- ATP + 3-Phospho-D-glycerate ⇌ ADP + 3-Phospho-D-glyceroyl phosphate in the cytosol. ATP:3-phospho-D-glycerate 1-phosphotransferase, encoded by T03F1.3.
- D-Fructose 1,6-bisphosphate + H2O → D-Fructose 6-phosphate + Phosphate in the cytosol. beta-D-Fructose 1,6-bisphosphate 1-phosphohydrolase, encoded by K07A3.1.
- alpha-D-Glucose 6-phosphate ⇌ beta-D-glucose 6-phosphate in the cytosol. alpha-D-Glucose 6-phosphate ketol-isomerase (producing beta-D-Glucose 6-phosphate), encoded by Y87G2A.8.
- ATP + alpha-D-Glucose → alpha-D-Glucose 6-phosphate + ADP + H+ in the cytosol. ATP:alpha-D-glucose 6-phosphotransferase, encoded by F14B4.2 or H25P06.1 or Y77E11A.1.
- ADP + alpha-D-Glucose → alpha-D-Glucose 6-phosphate + H+ + AMP in the cytosol. ADP:alpha-D-glucose 6-phosphotransferase, encoded by C50D2.7.
- alpha-D-Glucose ⇌ D-Glucose in the cytosol. D-Glucose 1-epimerase, encoded by C01B4.6 or Y19D10A.16.
- ATP + D-Glucose → beta-D-glucose 6-phosphate + ADP + H+ in the cytosol. ATP:beta-D-glucose 6-phosphotransferase, encoded by F14B4.2 or H25P06.1 or Y77E11A.1.
- D-Glucose + ADP → beta-D-glucose 6-phosphate + H+ + AMP in the cytosol. ADP:beta-D-glucose 6-phosphotransferase, encoded by C50D2.7.
- D-Glycerate 2-phosphate ⇌ 3-Phospho-D-glycerate in the cytosol. 2-Phospho-D-glycerate 2,3-phosphomutase, encoded by F57B10.3.
- D-Glycerate 2-phosphate ⇌ H2O + Phosphoenolpyruvate in the cytosol. 2-phospho-D-glycerate hydro-lyase (phosphoenolpyruvate-forming), encoded by T21B10.2.
- GTP + Oxaloacetate ⇌ Phosphoenolpyruvate + GDP + CO2 in the cytosol. GTP:oxaloacetate carboxy-lyase (adding GTP, phosphoenolpyruvate-forming), encoded by W05G11.6 or R11A5.4 or H04M03.1.
- ADP + H+ + Phosphoenolpyruvate → ATP + Pyruvate in the cytosol. ATP:pyruvate 2-O-phosphotransferase, encoded by F25H5.3 or ZK593.1.
- Nicotinamide adenine dinucleotide + L-Lactate ⇌ H+ + Nicotinamide adenine dinucleotide - reduced + Pyruvate in the cytosol. (S)-Lactate:NAD+ oxidoreductase, encoded by F13D12.2.
- Pyruvate + Coenzyme A + Nicotinamide adenine dinucleotide → Acetyl-CoA + CO2 + Nicotinamide adenine dinucleotide - reduced in the mitochondrion. pyruvate:NAD+ 2-oxidoreductase (CoA-acetylating), encoded by (T05H10.6 and C04C3.3) and (C30H6.7 or F23B12.5) and LLC1.3.
- Nicotinamide adenine dinucleotide + Acetaldehyde + H2O → Nicotinamide adenine dinucleotide - reduced + Acetate + 2 H+ in the mitochondrion. Acetaldehyde:NAD+ oxidoreductase, encoded by (F54D8.3 or K04F1.15 or T05H4.13) or F01F1.6.
- Nicotinamide adenine dinucleotide + Ethanol ⇌ H+ + Nicotinamide adenine dinucleotide - reduced + Acetaldehyde in the cytosol. ethanol:NAD+ oxidoreductase, encoded by (H24K24.3 or Y50D4C.2) or (D2063.1 or K12G11.3 or K12G11.4).
- H2O + Acetaldehyde + Nicotinamide adenine dinucleotide phosphate → 2 H+ + Acetate + Nicotinamide adenine dinucleotide phosphate - reduced in the cytosol. Acetaldehyde:NADP+ oxidoreductase, encoded by T08B1.3.
- ATP + Acetate + Coenzyme A → AMP + Diphosphate + Acetyl-CoA in the cytosol. Acetate:CoA ligase (AMP-forming), encoded by C36A4.9.
- H2O + Nicotinamide adenine dinucleotide + Acetaldehyde → 2 H+ + Nicotinamide adenine dinucleotide - reduced + Acetate in the cytosol. Acetaldehyde:NAD+ oxidoreductase, encoded by (K04F1.15 or T05H4.13) or F54D8.32.
- Acetaldehyde + H2O + Nicotinamide adenine dinucleotide phosphate → Acetate + 2 H+ + Nicotinamide adenine dinucleotide phosphate - reduced in the mitochondrion. Acetaldehyde:NADP+ oxidoreductase, encoded by T08B1.3.

Genes: R05F9.6, Y43F4B.5, Y87G2A.8, F14B4.2, H25P06.1, Y77E11A.1, C50D2.7, C01B4.6, Y19D10A.16, F01F1.12, T05D4.1, K07A3.1, C50F4.2, Y71H10A.1, Y17G7B.7, F33H1.2, K10B3.7, K10B3.8, T09F3.3, T03F1.3, F57B10.3, T21B10.2, W05G11.6, R11A5.4, H04M03.1, F25H5.3, ZK593.1, T05H10.6, C04C3.3, C30H6.7, F23B12.5, LLC1.3, F13D12.2, T08B1.3, K04F1.15, T05H4.13, F54D8.32, F54D8.3, F01F1.6, H24K24.3, Y50D4C.2, D2063.1, K12G11.3, K12G11.4, C36A4.9